One subsystem of AGORA2 Streptococcus agalactiae CCUG 28551, a genome-scale metabolic model of Streptococcus agalactiae CCUG 28551, version 2.01: 174 reactions and 3 genes.

- 1-hydroxy S-ibuprofen-glucuronide + H2O -> 1-hydroxy S-ibuprofen + D-glucuronate + H+ in the cytosol. 1-hydroxy S-ibuprofen beta-glucuronidase, encoded by 1105254.3.486_56.peg.
- 1-OH-midazolam-glucuronide + H2O -> 1-OH-midazolam + D-glucuronate in the cytosol. 1-OH-midazolam-glucuronide beta-glucuronidase, encoded by 1105254.3.486_56.peg.
- 2-hydroxy-atorvastatin-acyl-glucuronide + H2O -> 2-hydroxy-atorvastatin-acid / ortho-hydroxy-atorvastatin acid + D-glucuronate + H+ in the cytosol. 2-hydroxy-atorvastatin-acyl-glucuronide beta-glucuronidase, encoded by 1105254.3.486_56.peg.
- 2-hydroxy-atorvastatin-lactone-glucuronide + H2O -> 2-hydroxy-atorvastatin-lactone / ortho-hydroxy-atorvastatin lactone + D-glucuronate in the cytosol. 2-hydroxy-atorvastatin-lactone-glucuronide beta-glucuronidase, encoded by 1105254.3.486_56.peg.
- 2-hydroxy S-ibuprofen-glucuronide + H2O -> 2-hydroxy-S-ibuprofen + D-glucuronate + H+ in the cytosol. 2-hydroxy-S-ibuprofen beta-glucuronidase, encoded by 1105254.3.486_56.peg.
- 2-Hydroxy Carbamazepine Glucuronide + H2O -> 2-Hydroxycarbamazepine + D-glucuronate in the cytosol. 2-Hydroxy Carbamazepine Glucuronide beta-glucuronidase, encoded by 1105254.3.486_56.peg.
- 2-Hydroxymetronidazole Glucuronide + H2O -> 2-Hydroxymetronidazole + D-glucuronate in the cytosol. 2-Hydroxymetronidazole Glucuronide beta-glucuronidase, encoded by 1105254.3.486_56.peg.
- 3-hydroxy S-ibuprofen-glucuronide + H2O -> 3-hydroxy S-ibuprofen + D-glucuronate + H+ in the cytosol. 3-hydroxy S-ibuprofen beta-glucuronidase, encoded by 1105254.3.486_56.peg.
- 3-Hydroxy Carbamazepine Glucuronide + H2O -> 3-Hydroxycarbamazepine + D-glucuronate in the cytosol. 3-Hydroxy Carbamazepine Glucuronide beta-glucuronidase, encoded by 1105254.3.486_56.peg.
- 3-Hydroxydesloratadine Glucuronide + H2O -> 3-Hydroxydesloratadine + D-glucuronate in the cytosol. 3-Hydroxydesloratadine Glucuronide beta-glucuronidase, encoded by 1105254.3.486_56.peg.
- 3-Hydroxy N-Desethylamiodarone Glucuronide (3-Hydroxy_MDEA_Glc) (M15) + H2O -> 3-Hydroxy N-Desethylamiodarone (3-Hydroxy_MDEA) (M8) + D-glucuronate in the cytosol. 3-Hydroxy N-Desethylamiodarone Glucuronide (3-Hydroxy_MDEA_Glc) (M15) beta-glucuronidase, encoded by 1105254.3.486_56.peg.
- 3-Hydroxymorphinan O-Glucuronide + H2O -> 3-Hydroxymorphinan + D-glucuronate in the cytosol. 3-Hydroxymorphinan O-Glucuronide beta-glucuronidase, encoded by 1105254.3.486_56.peg.
- 4-Dehydroxytempol 1-O-Glucuronide + H2O -> 4-Dehydroxytempol + D-glucuronate + H+ in the cytosol. 4-Dehydroxytempol 1-O-Glucuronide beta-glucuronidase, encoded by 1105254.3.486_56.peg.
- 4-OH-midazolam-glucuronide + H2O -> 4-OH-midazolam + D-glucuronate in the cytosol. 4-OH-midazolam-glucuronide beta-glucuronidase, encoded by 1105254.3.486_56.peg.
- 4-Hydroxydiclofenac Glucuronide + H2O -> 4-Hydroxydiclofenac + D-glucuronate + H+ in the cytosol. 4-Hydroxydiclofenac Glucuronide beta-glucuronidase, encoded by 1105254.3.486_56.peg.
- 4-Hydroxybenzyl Ketoprofen Glucuronide + H2O -> 4-Hydroxybenzyl Ketoprofen + D-glucuronate + H+ in the cytosol. 4-Hydroxybenzyl Ketoprofen Glucuronide beta-glucuronidase, encoded by 1105254.3.486_56.peg.
- 4-Hydroxy Levamisole Glucuronide + H2O -> 4-Hydroxy Levamisole (M1) + D-glucuronate in the cytosol. 4-Hydroxy Levamisole Glucuronide beta-glucuronidase, encoded by 1105254.3.486_56.peg.
- 4-Hydroxymethamphetamine Glucuronide + H2O -> 4-Hydroxymethamphetamine + D-glucuronate + H+ in the cytosol. 4-Hydroxymethamphetamine Glucuronide beta-glucuronidase, encoded by 1105254.3.486_56.peg.
- 4-Hydroxypropranolol Glucuronide + H2O -> 4-Hydroxypropanolol + D-glucuronate in the cytosol. 4-Hydroxypropranolol Glucuronide beta-glucuronidase, encoded by 1105254.3.486_56.peg.
- 4-Hydroxy Triazolam Glucuronide + H2O -> 4-Hydroxytriazolam + D-glucuronate in the cytosol. 4-Hydroxy Triazolam Glucuronide beta-glucuronidase, encoded by 1105254.3.486_56.peg.
- 4-Hydroxyvoriconazole Glucuronide + H2O -> 4-Hydroxyvoriconazole + D-glucuronate + H+ in the cytosol. 4-Hydroxyvoriconazole Glucuronide beta-glucuronidase, encoded by 1105254.3.486_56.peg.
- 5-hydroxy-fluvastatin-glucuronide + H2O -> 5-hydroxy-fluvastatin + D-glucuronate in the cytosol. 5-hydroxy-fluvastatin-glucuronide beta-glucuronidase, encoded by 1105254.3.486_56.peg.
- 5-Hydroxy-Sulfapyridine-O-Glucuronide + H2O -> 5-Hydroxy-Sulfapyridine + D-glucuronate + H+ in the cytosol. 5-Hydroxy-Sulfapyridine-O-Glucuronide beta-glucuronidase, encoded by 1105254.3.486_56.peg.
- 6-beta-OH-gliclazide-glucuronide + H2O -> 6-beta-OH-gliclazide + D-glucuronate in the cytosol. 6-beta-OH-gliclazide-glucuronide beta-glucuronidase, encoded by 1105254.3.486_56.peg.
- 6-hydroxy-fluvastatin-glucuronide + H2O -> 6-hydroxy-fluvastatin + D-glucuronate in the cytosol. 6-hydroxy-fluvastatin-glucuronide beta-glucuronidase, encoded by 1105254.3.486_56.peg.
- 7-beta-OH-gliclazide-glucuronide + H2O -> 7-beta-OH-gliclazide + D-glucuronate in the cytosol. 7-beta-OH-gliclazide beta-glucuronidase, encoded by 1105254.3.486_56.peg.
- 7-hydroxy-Efavirenz Glucuronide + H2O -> 7-hydroxy-Efavirenz + D-glucuronate + H+ in the cytosol. 7-hydroxy-Efavirenz Glucuronide beta-glucuronidase, encoded by 1105254.3.486_56.peg.
- 8,14-Dihydroxyefavirenz Glucuronide + H2O -> 8,14-Dihydroxyefavirenz + D-glucuronate + H+ in the cytosol. 8 14-Dihydroxyefavirenz Glucuronide beta-glucuronidase, encoded by 1105254.3.486_56.peg.
- 8-hydroxy-Efavirenz Glucuronide + H2O -> 8-hydroxy-Efavirenz + D-glucuronate + H+ in the cytosol. 8-hydroxy-Efavirenz Glucuronide beta-glucuronidase, encoded by 1105254.3.486_56.peg.
- Acetaminophen glucuronide + H2O -> acetaminophen/ paracetamol + D-glucuronate in the cytosol. Acetaminophen glucuronide beta-glucuronidase, encoded by 1105254.3.486_56.peg.
- Acetaminophen Glucuronide + H2O -> acetaminophen/ paracetamol + D-glucuronate in the cytosol. Acetaminophen Glucuronide beta-glucuronidase, encoded by 1105254.3.486_56.peg.
- Acetyl 4-Aminobenzoylglycine Glucuronide + H2O -> Acetyl 4-Aminobenzoylglycine + D-glucuronate in the cytosol. Acetyl 4-Aminobenzoylglycine Glucuronide beta-glucuronidase, encoded by 1105254.3.486_56.peg.
- 4-Hydroxyalprazolam Glucuronide + H2O -> 4-Hydroxyalprazolam + D-glucuronate in the cytosol. 4-Hydroxyalprazolam Glucuronide beta-glucuronidase, encoded by 1105254.3.486_56.peg.
- Alpha-Hydroxyalprazolam Glucuronide + H2O -> Alpha-Hydroxyalprazolam + D-glucuronate in the cytosol. Alpha-Hydroxyalprazolam Glucuronide beta-glucuronidase, encoded by 1105254.3.486_56.peg.
- Desmethylalfentanil Glucuronide (AM14 Glucuronide) + H2O -> Desmethylalfentanil (AM14) + D-glucuronate + H+ in the cytosol. Desmethylalfentanil Glucuronide (AM14 Glucuronide) beta-glucuronidase, encoded by 1105254.3.486_56.peg.
- AM1c-glucuronide (cyclosporine) + H2O -> AM1c (cyclosporine) + D-glucuronate in the cytosol. AM1c-glucuronide (cyclosporine) beta-glucuronidase, encoded by 1105254.3.486_56.peg.
- N-(4-Hydroxyphenyl)Propanamide Glucuronide (AM5 Glucuronide) + H2O -> N-(4-Hydroxyphenyl)Propanamide (AM5) + D-glucuronate + H+ in the cytosol. N-(4-Hydroxyphenyl)Propanamide Glucuronide (AM5 Glucuronide) beta-glucuronidase, encoded by 1105254.3.486_56.peg.
- Desmethylnoralfentanil Glucuronide (AM6 Glucuronide) + H2O -> Desmethylnoralfentanil (AM6) + D-glucuronate + H+ in the cytosol. Desmethylnoralfentanil Glucuronide (AM6 Glucuronide) beta-glucuronidase, encoded by 1105254.3.486_56.peg.
- Carboxylamiodarone Glucuronide (M19) + H2O -> Carboxylamiodarone (M12) + D-glucuronate + H+ in the cytosol. Carboxylamiodarone Glucuronide (M19) beta-glucuronidase, encoded by 1105254.3.486_56.peg.
- Amiodarone Glucuronide (M16) + H2O -> Amiodarone + D-glucuronate + H+ in the cytosol. Amiodarone Glucuronide (M16) beta-glucuronidase, encoded by 1105254.3.486_56.peg.
- Amantadine M6 Glucuronide + H2O -> Oxidation Product Of M3 M6 + D-glucuronate in the cytosol. Amantadine M6 Glucuronide beta-glucuronidase, encoded by 1105254.3.486_56.peg.
- 4-Aminobenzoylglycine Glucuronide + H2O -> 4-Aminobenzoylglycine + D-glucuronate in the cytosol. 4-Aminobenzoylglycine Glucuronide beta-glucuronidase, encoded by 1105254.3.486_56.peg.
- atorvastatin-acyl-glucuronide / G2 -> atorvastatin-lactone + D-glucuronate in the cytosol. atorvastatin-acyl-glucuronide / G2 beta-glucuronidase, encoded by 1105254.3.486_56.peg.
- atorvastatin-ether-glucuronide -G1 + 2 H2O -> atorvastatin-acid + 2 D-glucuronate in the cytosol. atorvastatin-ether-glucuronide -G1 beta-glucuronidase, encoded by 1105254.3.486_56.peg.
- atorvastatin-lactone-ether-glucuronide / G3 + H2O -> atorvastatin-lactone + D-glucuronate in the cytosol. atorvastatin-lactone-ether-glucuronide / G3 beta-glucuronidase, encoded by 1105254.3.486_56.peg.
- Bis-(P-Hydroxy-Phenyl)-Pyridyl-2-Methane Glucuronide + H2O -> (Bis-(P-Hydroxyphenyl)-Pyridyl-2-Methane + D-glucuronate + H+ in the cytosol. Bis-(P-Hydroxy-Phenyl)-Pyridyl-2-Methane Glucuronide beta-glucuronidase, encoded by 1105254.3.486_56.peg.
- BILR M10 + H2O -> BILR 355 + D-glucuronate + H+ in the cytosol. BILR M10 beta-glucuronidase, encoded by 1105254.3.486_56.peg.
- BILR M12 + H2O -> BILR M7 + D-glucuronate + H+ in the cytosol. BILR M12 beta-glucuronidase, encoded by 1105254.3.486_56.peg.
- BILR M15 + H2O -> BILR M14 + D-glucuronate + H+ in the cytosol. BILR M15 beta-glucuronidase, encoded by 1105254.3.486_56.peg.
- BILR M16 + H2O -> BILR 355 + D-glucuronate + H+ in the cytosol. BILR M16 beta-glucuronidase, encoded by 1105254.3.486_56.peg.
- Bosentan Glucuronide + H2O -> Bosentan + D-glucuronate + H+ in the cytosol. Bosentan Glucuronide beta-glucuronidase, encoded by 1105254.3.486_56.peg.
- Benzoic Acid Glucuronide + H2O -> benzoate + D-glucuronate + H+ in the cytosol. Benzoic Acid Glucuronide beta-glucuronidase, encoded by 1105254.3.486_56.peg.
- S-carboxy ibuprofen glucuronide + H2O -> S-carboxy ibuprofen + D-glucuronate + H+ in the cytosol. S-carboxy ibuprofen beta-glucuronidase, encoded by 1105254.3.486_56.peg.
- Carbamazepine Glucuronide + H2O -> Carbamazepine + D-glucuronate in the cytosol. Carbamazepine Glucuronide beta-glucuronidase, encoded by 1105254.3.486_56.peg.
- CD6168 Glucuronide + H2O -> CD6168 + D-glucuronate + 2 H+ in the cytosol. CD6168 Glucuronide beta-glucuronidase, encoded by 1105254.3.486_56.peg.
- Chloramphenicol 3-Glucuronide + H2O -> Chloramphenicol + D-glucuronate in the cytosol. Chloramphenicol 3-Glucuronide beta-glucuronidase, encoded by 1105254.3.486_56.peg.
- Chloramphenicol + H+ + NADPH <-> H2O + NADP+ + Nitrosochloramphenicol in the cytosol. Chloramphenicol Microbiota nitroreduction, encoded by 1105254.3.1970.peg.
- Carboxycelecoxib Glucuronide + H2O -> Carboxycelecoxib + D-glucuronate + H+ in the cytosol. Carboxycelecoxib Glucuronide beta-glucuronidase, encoded by 1105254.3.486_56.peg.
- Celecoxib Glucuronide + H2O -> Celecoxib + D-glucuronate in the cytosol. Celecoxib Glucuronide beta-glucuronidase, encoded by 1105254.3.486_56.peg.
- Clopidogrel Acyl-Beta-D-Glucuronide + H2O -> Clopidogrel Carboxylic Acid + D-glucuronate in the cytosol. Clopidogrel Acyl-Beta-D-Glucuronide beta-glucuronidase, encoded by 1105254.3.486_56.peg.
- cerivastatin-M1-glucuronide + H2O -> cerivastatin-M1 + D-glucuronate in the cytosol. cerivastatin-M1-glucuronide beta-glucuronidase, encoded by 1105254.3.486_56.peg.
- cerivastatin-M23-glucuronide + H2O -> cerivastatin-M23 + D-glucuronate in the cytosol. cerivastatin-M23-glucuronide beta-glucuronidase, encoded by 1105254.3.486_56.peg.
- Clonazepam + 3 H+ + 3 NADPH <-> 7-Aminoclonazepam + 2 H2O + 3 NADP+ in the cytosol. Clonazepam Microbiota nitroreduction, encoded by 1105254.3.1970.peg.
- Deaminated Amiodarone Glucuronide (M14) + H2O -> Deaminated Amiodarone (M5) + D-glucuronate in the cytosol. Deaminated Amiodarone Glucuronide (M14) beta-glucuronidase, encoded by 1105254.3.486_56.peg.
- Diclofenac Acyl Glucuronide + H2O -> Diclofenac + D-glucuronate + H+ in the cytosol. Diclofenac Acyl Glucuronide beta-glucuronidase, encoded by 1105254.3.486_56.peg.
- Di-N-Desethylamiodarone Glucuronide Conjugate (DDEA_Glc) + H2O -> Di-N-Desethylamiodarone (DDEA) + D-glucuronate in the cytosol. Di-N-Desethylamiodarone Glucuronide Conjugate (DDEA_Glc) beta-glucuronidase, encoded by 1105254.3.486_56.peg.
- Desmethylastemozole Glucuronide + H2O -> Desmethylastemizole + D-glucuronate in the cytosol. Desmethylastemozole Glucuronide beta-glucuronidase, encoded by 1105254.3.486_56.peg.
- Gemcitabine + H2O + H+ -> 2,2-Difluorodeoxyuridine + Ammonium in the cytosol. Cytidine Deaminase (Gemcitabine), encoded by 1105254.3.1776.peg.
- Digoxin 16-Glucuronide + H2O -> Digoxin + D-glucuronate + H+ in the cytosol. Digoxin 16-Glucuronide beta-glucuronidase, encoded by 1105254.3.486_56.peg.
- Deleobuvir Glucuronide + H2O -> Deleobuvir + D-glucuronate + 2 H+ in the cytosol. Deleobuvir Glucuronide beta-glucuronidase, encoded by 1105254.3.486_56.peg.
- Donepezil Metabolite M11 + H2O -> 6-O-Desmethyldonepezil + D-glucuronate in the cytosol. Donepezil Metabolite M11 beta-glucuronidase, encoded by 1105254.3.486_56.peg.
- Donepezil Metabolite M12 + H2O -> 5-O-Desmethyl Donepezil + D-glucuronate in the cytosol. Donepezil Metabolite M12 beta-glucuronidase, encoded by 1105254.3.486_56.peg.
- Donepezil Metabolite M13 + H2O -> Donepezil Metabolite M9 + D-glucuronate in the cytosol. Donepezil Metabolite M13 beta-glucuronidase, encoded by 1105254.3.486_56.peg.
- Donepezil Metabolite M14 + H2O -> Donepezil Metabolite M9 + D-glucuronate in the cytosol. Donepezil Metabolite M14 beta-glucuronidase, encoded by 1105254.3.486_56.peg.
- Etravarine Dihydroxylated Glucuronide + H2O -> Etravarine Dihydroxylated (M4, M5, M6) + D-glucuronate + H+ in the cytosol. Etravarine Dihydroxylated Glucuronide beta-glucuronidase, encoded by 1105254.3.486_56.peg.
- Dihydroxyvoriconazole Glucuronide + H2O -> Dihydroxyvoriconazole + D-glucuronate + H+ in the cytosol. Dihydroxyvoriconazole Glucuronide beta-glucuronidase, encoded by 1105254.3.486_56.peg.
- Dextrorphan O-Glucuronide + H2O -> Dextrorphan + D-glucuronate + H+ in the cytosol. Dextrorphan O-Glucuronide beta-glucuronidase, encoded by 1105254.3.486_56.peg.
- Efavirenz Glucuronide + H2O -> Efavirenz + D-glucuronate + H+ in the cytosol. Efavirenz Glucuronide beta-glucuronidase, encoded by 1105254.3.486_56.peg.
- Eltrombopag Glucuronide (M2) + H2O -> Eltrombopag + D-glucuronate + H+ in the cytosol. Eltrombopag Glucuronide (M2) beta-glucuronidase, encoded by 1105254.3.486_56.peg.
- Eltrombopag M4 (Glucuronide Conjugate) + H2O -> D-glucuronate + H+ + Sb_Y (Intermediate Of M4) in the cytosol. Eltrombopag M4 (Glucuronide Conjugate) beta-glucuronidase, encoded by 1105254.3.486_56.peg.
- 17beta-estradiol 3-glucosiduronic acid + H2O -> Estradiol c + D-glucuronate + H+ in the cytosol. Estradiol-17-glucuronide beta-glucuronidase, encoded by 1105254.3.486_56.peg.
- 16-Glucuronide-estriol + H2O -> Estriol c + D-glucuronate + H+ in the cytosol. Estriol-16-glucuronide beta-glucuronidase, encoded by 1105254.3.486_56.peg.
- estrone 3-glucosiduronic acid + H2O -> Estrone cytosol + D-glucuronate + H+ in the cytosol. Estrone-3-glucuronide beta-glucuronidase, encoded by 1105254.3.486_56.peg.
- Ezetimibe Glucuronide + H2O -> Ezetimibe + D-glucuronate in the cytosol. Ezetimibe Glucuronide beta-glucuronidase, encoded by 1105254.3.486_56.peg.
- fluvstatin-glucuronide + H2O -> fluvastatin + D-glucuronate in the cytosol. fluvstatin-glucuronide beta-glucuronidase, encoded by 1105254.3.486_56.peg.
- des-isopropyl-dihydro-fluvastatin-tetranor-glucuronide + H2O -> des-isopropyl-dihydro-fluvastatin-tetranor + D-glucuronate in the cytosol. des-isopropyl-dihydro-fluvastatin-tetranor-glucuronide beta-glucuronidase, encoded by 1105254.3.486_56.peg.
- Galantamine Glucuronide + H2O -> D-glucuronate + Galantamine in the cytosol. Galantamine Glucuronide beta-glucuronidase, encoded by 1105254.3.486_56.peg.
- Gemfibrozil 1-O-Beta-Glucuronide + H2O -> D-glucuronate + Gemfibrozil + H+ in the cytosol. Gemfibrozil 1-O-Beta-Glucuronide beta-glucuronidase, encoded by 1105254.3.486_56.peg.
- M3 Glucuronide + H2O -> D-glucuronate + Gemfibrozil M3 (Benzoic Acid Metabolite) + H+ in the cytosol. M3 Glucuronide beta-glucuronidase, encoded by 1105254.3.486_56.peg.
- M2 Glucuronide + H2O -> D-glucuronate + Gemfibrozil M2 (Benzyl Alcohol Metabolite) + H+ in the cytosol. M2 Glucuronide beta-glucuronidase, encoded by 1105254.3.486_56.peg.
- M1 Glucuronide + H2O -> D-glucuronate + Gemfibrozil M1 (4-Ring Hydroxylated Metabolite) + H+ in the cytosol. M1 Glucuronide beta-glucuronidase, encoded by 1105254.3.486_56.peg.
- glucuronide-thiomethyl-acetaminophen conjugate + H2O -> D-glucuronate + thiomethyl-conjugate-acetaminophen in the cytosol. glucuronide-thiomethyl-acetaminophen conjugate beta-glucuronidase, encoded by 1105254.3.486_56.peg.
- H2O + Hesperetin 3,7-Diglucuronide -> D-glucuronate + Hesperetin 7-O-Glucuronide (Aglycone Of Hesperidin) in the cytosol. Hesperetin 3 7-Diglucuronide beta-glucuronidase, encoded by 1105254.3.486_56.peg.
- H2O + Hesperetin 7-O-Glucuronide (Aglycone Of Hesperidin) -> D-glucuronate + Hesperetin in the cytosol. Hesperetin 7-O-Glucuronide (Aglycone Of Hesperidin) beta-glucuronidase, encoded by 1105254.3.486_56.peg.
- H2O + Hesperetin 3,7-Diglucuronide -> D-glucuronate + Hesperetin 3-O-Glucuronide (Aglycone Of Hesperidin) in the cytosol. Hesperetin 3 7-Diglucuronide beta-glucuronidase, encoded by 1105254.3.486_56.peg.
- H2O + Hesperetin 3-O-Glucuronide (Aglycone Of Hesperidin) -> D-glucuronate + Hesperetin in the cytosol. Hesperetin 3-O-Glucuronide (Aglycone Of Hesperidin) beta-glucuronidase, encoded by 1105254.3.486_56.peg.
- H2O + Hesperetin 3-O-Glucuronide 7-Sulfate -> D-glucuronate + H+ + Hesperetin 7-O-Sulfate in the cytosol. Hesperetin 3-O-Glucuronide 7-Sulfate beta-glucuronidase, encoded by 1105254.3.486_56.peg.
- H2O + Hesperetin 7-O-Glucuronide 3-Sulfate -> D-glucuronate + H+ + Hesperetin 3-O-Sulfate in the cytosol. Hesperetin 7-O-Glucuronide 3-Sulfate beta-glucuronidase, encoded by 1105254.3.486_56.peg.
- H2O + ibuprofen acyl glucuronide -> D-glucuronate + H+ + ibuprofen-S in the cytosol. ibuprofen acyl glucuronide beta-glucuronidase, encoded by 1105254.3.486_56.peg.
- H2O + Indomethacin Glucuronide -> D-glucuronate + H+ + Indomethacin in the cytosol. Indomethacin Glucuronide beta-glucuronidase, encoded by 1105254.3.486_56.peg.
- H2O + Indanyl Glucuronide M1 -> D-glucuronate + H+ + Indinavir in the cytosol. Indanyl Glucuronide M1 beta-glucuronidase, encoded by 1105254.3.486_56.peg.
- H2O + Isosorbide 5-Mononitrate 2-Beta-D-Glucuronide -> D-glucuronate + Isosorbide 5-Mononitrate in the cytosol. Isosorbide 5-Mononitrate 2-Beta-D-Glucuronide beta-glucuronidase, encoded by 1105254.3.486_56.peg.
- H2O + Ketoprofen Glucuronide -> D-glucuronate + H+ + Ketoprofen (2-(3-Benzoylphenyl)Propionic Acid) in the cytosol. Ketoprofen Glucuronide beta-glucuronidase, encoded by 1105254.3.486_56.peg.
- H2O + Losartan-N1-glucuronide -> D-glucuronate + H+ + Losartan in the cytosol. Losartan-N1-glucuronide beta-glucuronidase, encoded by 1105254.3.486_56.peg.
- H2O + Losartan-M4 (glucuronide derivative) -> D-glucuronate + H+ + Losartan-E3174/ losartan-M6 in the cytosol. Losartan-M4 (glucuronide derivative) beta-glucuronidase, encoded by 1105254.3.486_56.peg.
- H2O + Losartan-N2-glucuronide / Losartan-M7 -> D-glucuronate + H+ + Losartan in the cytosol. Losartan-N2-glucuronide / Losartan-M7 beta-glucuronidase, encoded by 1105254.3.486_56.peg.
- H2O + Midazolam-Glucuronide -> D-glucuronate + H+ + Midazolam in the cytosol. Midazolam-glucuronide beta-glucuronidase, encoded by 1105254.3.486_56.peg.
- H2O + Midazolam Glucuronide -> D-glucuronate + Midazolam in the cytosol. Midazolam Glucuronide beta-glucuronidase, encoded by 1105254.3.486_56.peg.
- H2O + Misonidazole Glucuronide -> D-glucuronate + Misonidazole in the cytosol. Misonidazole Glucuronide beta-glucuronidase, encoded by 1105254.3.486_56.peg.
- H2O + Morphine 3-Glucuronide -> D-glucuronate + H+ + Morphine in the cytosol. Morphine 3-Glucuronide beta-glucuronidase, encoded by 1105254.3.486_56.peg.
- H2O + Morphine 6-Glucuronide -> D-glucuronate + H+ + Morphine in the cytosol. Morphine 6-Glucuronide beta-glucuronidase, encoded by 1105254.3.486_56.peg.
- H2O + Metronidazole Beta-D-Glucuronide -> D-glucuronate + Metronidazole in the cytosol. Metronidazole Beta-D-Glucuronide beta-glucuronidase, encoded by 1105254.3.486_56.peg.
- H2O + Nisoldipine (M5) Glucuronide -> D-glucuronate + H+ + Nisoldipine (M5) in the cytosol. Nisoldipine (M5) Glucuronide beta-glucuronidase, encoded by 1105254.3.486_56.peg.
- H2O + H+ + Norverapamil Glucuronide -> D-glucuronate + Norverapamil in the cytosol. Norverapamil Glucuronide beta-glucuronidase, encoded by 1105254.3.486_56.peg.
- 3 H+ + 3 NADPH + Nitrazepam, Benzalin, Neozepam <-> 7-Amino Nitrozepam + 2 H2O + 3 NADP+ in the cytosol. Nitrazepam Microbiota nitroreduction, encoded by 1105254.3.1970.peg.
- N-Hydroxylated Phenacetin Glucuronide + H2O -> N-Hydroxylated Phenacetin + D-glucuronate in the cytosol. N-Hydroxylated Phenacetin Glucuronide beta-glucuronidase, encoded by 1105254.3.486_56.peg.
- H2O + O-Desmethylepigalantamine Glucuronide -> D-glucuronate + O-Desmethylepigalantamine in the cytosol. O-Desmethylepigalantamine Glucuronide beta-glucuronidase, encoded by 1105254.3.486_56.peg.
- H2O + O-Desmethylgalantamine Glucuronide -> D-glucuronate + O-Desmethylgalantamine in the cytosol. O-Desmethylgalantamine Glucuronide beta-glucuronidase, encoded by 1105254.3.486_56.peg.
- H2O + Etravarine Monohydroxylated Glucuronide (M7) -> D-glucuronate + H+ + Etravarine Monohydroxylated (M1, M2, M3) in the cytosol. Etravarine Monohydroxylated Glucuronide (M7) beta-glucuronidase, encoded by 1105254.3.486_56.peg.
- H2O + Phenobarbital O-Glucuronide -> D-glucuronate + P-Hydroxyphenobarbital in the cytosol. Phenobarbital O-Glucuronide beta-glucuronidase, encoded by 1105254.3.486_56.peg.
- H2O + 3-(3-Hydroxyphenyl)Propionate Glucuronide -> D-glucuronate + p-hydroxyphenylpropionic acid in the cytosol. 3-(3-Hydroxyphenyl)Propionate Glucuronide beta-glucuronidase, encoded by 1105254.3.486_56.peg.
- H2O + Phenacetin Glucuronide -> N-Hydroxylated Phenacetin + D-glucuronate in the cytosol. Phenacetin Glucuronide beta-glucuronidase, encoded by 1105254.3.486_56.peg.
- H2O + Probenecid Acyl Beta-D-Glucuronide -> D-glucuronate + H+ + Probenecid in the cytosol. Probenecid Acyl Beta-D-Glucuronide beta-glucuronidase, encoded by 1105254.3.486_56.peg.
- H2O + Prontosil Glucuronide -> D-glucuronate + Prontosil in the cytosol. Prontosil Glucuronide beta-glucuronidase, encoded by 1105254.3.486_56.peg.
- H2O + Propranolol Glucuronide -> D-glucuronate + Propranolol in the cytosol. Propranolol Glucuronide beta-glucuronidase, encoded by 1105254.3.486_56.peg.
- H2O + Paroxetine Mii Glucuronide -> D-glucuronate + H+ + Paroxetine Mii in the cytosol. Paroxetine Mii Glucuronide beta-glucuronidase, encoded by 1105254.3.486_56.peg.
- H2O + Paroxetine Mi Glucuronide -> D-glucuronate + H+ + Paroxetine Mi in the cytosol. Paroxetine Mi Glucuronide beta-glucuronidase, encoded by 1105254.3.486_56.peg.
- 2 H2O + pitavastatin-glucuronide -> 2 D-glucuronate + 2 H+ + pitavastatin in the cytosol. pitavastatin-glucuronide beta-glucuronidase, encoded by 1105254.3.486_56.peg.
- H2O + pravastatin glucuronide -> D-glucuronate + pravastatin in the cytosol. pravastatin glucuronide beta-glucuronidase, encoded by 1105254.3.486_56.peg.
- H2O + Lactam N-Glucuronide Of R406 -> D-glucuronate + H+ + R406 in the cytosol. Lactam N-Glucuronide Of R406 beta-glucuronidase, encoded by 1105254.3.486_56.peg.
- H2O + Glucuronide R529 -> D-glucuronate + H+ + R529 in the cytosol. Glucuronide R529 beta-glucuronidase, encoded by 1105254.3.486_56.peg.
- H2O + regorafenib-N-ß-glucuronide -> D-glucuronate + H+ + Regorafenib in the cytosol. Regorafenib-glucuronide beta-glucuronidase, encoded by 1105254.3.486_56.peg.
- H2O + Repaglinide Acyl-Beta-D-Glucuronide -> D-glucuronate + H+ + Repaglinide in the cytosol. Repaglinide Acyl-Beta-D-Glucuronide beta-glucuronidase, encoded by 1105254.3.486_56.peg.
- H2O + SKF 104557 Carbamyl Glucuronide -> CO2 + D-glucuronate + H+ + SKF 104557 (N-Despropyl Ropinirole) in the cytosol. SKF 104557 Carbamyl Glucuronide beta-glucuronidase, encoded by 1105254.3.486_56.peg.
- H2O + SKF 96990 Glucuronide -> D-glucuronate + SKF 96990 in the cytosol. SKF 96990 Glucuronide beta-glucuronidase, encoded by 1105254.3.486_56.peg.
- H2O + SKF 89124 Glucuronide -> D-glucuronate + Hydroxy Ropinirole in the cytosol. SKF 89124 Glucuronide beta-glucuronidase, encoded by 1105254.3.486_56.peg.
- 2 H2O + rosuvastatin-glucuronide -> 2 D-glucuronate + 2 H+ + rosuvastatin in the cytosol. rosuvastatin-glucuronide beta-glucuronidase, encoded by 1105254.3.486_56.peg.
- R-6-Hydroxywarfarin Glucuronate + H2O -> R-6-Hydroxywarfarin + D-glucuronate + 2 H+ in the cytosol. R-6-Hydroxywarfarin Glucuronate beta-glucuronidase, encoded by 1105254.3.486_56.peg.
- R-7-Hydroxy Warfarin Glucuronate + H2O -> R-7-Hydroxywarfarin + D-glucuronate + 2 H+ in the cytosol. R-7-Hydroxy Warfarin Glucuronate beta-glucuronidase, encoded by 1105254.3.486_56.peg.
- R-8-Hydroxywarfarin Glucuronate + H2O -> R-8-Hydroxywarfarin + D-glucuronate + 2 H+ in the cytosol. R-8-Hydroxywarfarin Glucuronate beta-glucuronidase, encoded by 1105254.3.486_56.peg.
- H2O + SCH 488128 -> Ezetimibe + D-glucuronate in the cytosol. SCH 488128 beta-glucuronidase, encoded by 1105254.3.486_56.peg.
- H2O + SCH 57871 Glucuronide -> D-glucuronate + SCH 57871 in the cytosol. SCH 57871 Glucuronide beta-glucuronidase, encoded by 1105254.3.486_56.peg.
- H2O + Nw 1689 Acyl Glucuronide -> D-glucuronate + H+ + Nw 1689 (N-Dealkylated Safinamide) in the cytosol. Nw 1689 Acyl Glucuronide beta-glucuronidase, encoded by 1105254.3.486_56.peg.
- H2O + Sulfathiazole Glucuronide -> D-glucuronate + Sulfathiazole in the cytosol. Sulfathiazole Glucuronide beta-glucuronidase, encoded by 1105254.3.486_56.peg.
- H2O + simvastatin-acyl-glucuronide -> D-glucuronate + H+ + simvastatin dihydroxy acid form in the cytosol. simvastatin-acyl-glucuronide beta-glucuronidase, encoded by 1105254.3.486_56.peg.
- H2O + 2-Sulfamoylacetylphenol Glucuronide -> D-glucuronate + H+ + 2-Sulfamoylacetylphenol in the cytosol. 2-Sulfamoylacetylphenol Glucuronide beta-glucuronidase, encoded by 1105254.3.486_56.peg.
- H2O + SN38 glucuronide -> D-glucuronate + H+ + SN-38 in the cytosol. SN38 glucuronide beta-glucuronidase, encoded by 1105254.3.486_56.peg.
- H2O + Sulfinpyrazone Glucuronide -> D-glucuronate + Sulfinpyrazone in the cytosol. Sulfinpyrazone Glucuronide beta-glucuronidase, encoded by 1105254.3.486_56.peg.
- H2O + Sulfinpyrazone Sulfone Glucuronide -> D-glucuronate + Sulfinpyrazone Sulfone in the cytosol. Sulfinpyrazone Sulfone Glucuronide beta-glucuronidase, encoded by 1105254.3.486_56.peg.
- H2O + Sitagliptin M3 (Ether Glucuronide Conjugate Of A Hydroxylated Derivative) -> D-glucuronate + Sitagliptin in the cytosol. Sitagliptin M3 (Ether Glucuronide Conjugate Of A Hydroxylated Derivative) beta-glucuronidase, encoded by 1105254.3.486_56.peg.
- H2O + H+ + Sitagliptin M4 (N-Carbomyl Glucuronide Conjugate) -> CO2 + D-glucuronate + Sitagliptin in the cytosol. Sitagliptin M4 (N-Carbomyl Glucuronide Conjugate) beta-glucuronidase, encoded by 1105254.3.486_56.peg.
- S-4-Hydroxywarfarin Glucuronate + H2O -> S-4-Hydroxywarfarin + D-glucuronate + 2 H+ in the cytosol. S-4-Hydroxywarfarin Glucuronate beta-glucuronidase, encoded by 1105254.3.486_56.peg.
- S-6-Hydroxywarfarin Glucuronate + H2O -> S-6-Hydroxywarfarin + D-glucuronate + 2 H+ in the cytosol. S-6-Hydroxywarfarin Glucuronate beta-glucuronidase, encoded by 1105254.3.486_56.peg.
- H2O + N-(2-Methyl-3-Chlorophenyl)-Anthranilic Acid -> D-glucuronate + H+ + Tolfenamic Acid in the cytosol. N-(2-Methyl-3-Chlorophenyl)-Anthranilic Acid beta-glucuronidase, encoded by 1105254.3.486_56.peg.
- H2O + Troglitazone Glucuronide -> D-glucuronate + Troglitazone in the cytosol. Troglitazone Glucuronide beta-glucuronidase, encoded by 1105254.3.486_56.peg.
- H2O + N-(2-Hydroxymethyl-3-Chlorophenyl)-Anthranilic Acid -> D-glucuronate + H+ + Tolfenamic Acid 2 in the cytosol. N-(2-Hydroxymethyl-3-Chlorophenyl)-Anthranilic Acid beta-glucuronidase, encoded by 1105254.3.486_56.peg.
- H2O + N-(2-Hydroxymethyl-3-Chloro-4-Hydroxyphenyl)-Anthranilic Acid -> D-glucuronate + H+ + Tolfenamic Acid 2A in the cytosol. N-(2-Hydroxymethyl-3-Chloro-4-Hydroxyphenyl)-Anthranilic Acid beta-glucuronidase, encoded by 1105254.3.486_56.peg.
- H2O + N-(2-Formyl-3-Chlorophenyl) Anthranilic Acid -> D-glucuronate + H+ + Tolfenamic Acid 3 in the cytosol. N-(2-Formyl-3-Chlorophenyl) Anthranilic Acid beta-glucuronidase, encoded by 1105254.3.486_56.peg.
- H2O + Tolfenamic Acid M4A -> D-glucuronate + H+ + Tolfenamic Acid 1A in the cytosol. Tolfenamic Acid M4A beta-glucuronidase, encoded by 1105254.3.486_56.peg.
- H2O + N-(2-Methyl-3- Chloro-4-Hydroxyphenyl)-Anthranilic Acid -> D-glucuronate + H+ + Tolfenamic Acid 1A in the cytosol. N-(2-Methyl-3- Chloro-4-Hydroxyphenyl)-Anthranilic Acid beta-glucuronidase, encoded by 1105254.3.486_56.peg.
- H2O + Tolfenamic Acid M5A -> D-glucuronate + Tolfenamic Acid 1B in the cytosol. Tolfenamic Acid M5A beta-glucuronidase, encoded by 1105254.3.486_56.peg.
- H2O + Tolfenamic Acid M5B -> D-glucuronate + N-(2-Methyl-3-Chloro-5-Hydroxyphenyl)-Anthranilic Acid in the cytosol. Tolfenamic Acid M5B beta-glucuronidase, encoded by 1105254.3.486_56.peg.
- H2O + N-(2-Methyl-3-Chloro-5-Hydroxyphenyl)-Anthranilic Acid -> D-glucuronate + H+ + Tolfenamic Acid 1B in the cytosol. N-(2-Methyl-3-Chloro-5-Hydroxyphenyl)-Anthranilic Acid beta-glucuronidase, encoded by 1105254.3.486_56.peg.
- H2O + N-(2-Carboxy-3-Chlorophenyl)-Anthranilic Acid -> D-glucuronate + H+ + Tolfenamic Acid 4 in the cytosol. N-(2-Carboxy-3-Chlorophenyl)-Anthranilic Acid beta-glucuronidase, encoded by 1105254.3.486_56.peg.
- H2O + N-(2-Methyl-3-Chloro-4-Metoxyphenyl)-Anthranilic Acid -> D-glucuronate + H+ + Tolfenamic Acid 1X in the cytosol. N-(2-Methyl-3-Chloro-4-Metoxyphenyl)-Anthranilic Acid beta-glucuronidase, encoded by 1105254.3.486_56.peg.
- H2O + Telmisartan Glucuronide -> D-glucuronate + H+ + Telmisartan in the cytosol. Telmisartan Glucuronide beta-glucuronidase, encoded by 1105254.3.486_56.peg.
- H2O + Tolcapone N-Acetyl Amino Glucuronide -> D-glucuronate + Tolcapone N-Acetyl Amino Metabolite in the cytosol. Tolcapone N-Acetyl Amino Glucuronide beta-glucuronidase, encoded by 1105254.3.486_56.peg.
- H2O + Tolcapone Amine Glucuronide -> D-glucuronate + Tolcapone Amine Derivative in the cytosol. Tolcapone Amine Glucuronide beta-glucuronidase, encoded by 1105254.3.486_56.peg.
- H2O + Tolcapone 3-Beta-D-Glucuronide -> D-glucuronate + Tolcapone in the cytosol. Tolcapone 3-Beta-D-Glucuronide beta-glucuronidase, encoded by 1105254.3.486_56.peg.
- H2O + Tempol 1-O-Glucuronide And 4-O-Glucoside -> D-glucuronate + H+ + Tempol 4-O-Glucoside in the cytosol. Tempol 1-O-Glucuronide And 4-O-Glucoside beta-glucuronidase, encoded by 1105254.3.486_56.peg.
- H2O + Tempol 4-O-Glucuronide -> D-glucuronate + H+ + Tempol Hydroxylamine in the cytosol. Tempol 4-O-Glucuronide beta-glucuronidase, encoded by 1105254.3.486_56.peg.
- H2O + thiomethyl-sulphoxide-acetaminophen-glucuronide -> D-glucuronate + thiomethyl-sulphoxide-conjugate-acetaminophen in the cytosol. thiomethyl-sulphoxide-acetaminophen-glucuronide beta-glucuronidase, encoded by 1105254.3.486_56.peg.
- 2 S-Adenosyl-L-homocysteine + Eltrombopag M3 (Glucuronide Conjugate) + 4 H+ + 2 NADH -> 2 S-Adenosyl-L-methionine + D-glucuronate + 2 NAD+ + Sb-611855 (Intermediate Of M3) in the cytosol. Eltrombopag M3 (Glucuronide Conjugate) beta-glucuronidase, encoded by 1105254.3.486_56.peg.
- S-Adenosyl-L-methionine + glucuronide-conjugate of 3-methoxy-acetaminophen + H2O -> 3-methoxy-acetaminophen + S-Adenosyl-L-homocysteine + D-glucuronate + H+ in the cytosol. glucuronide-conjugate of 3-methoxy-acetaminophen beta-glucuronidase, encoded by 1105254.3.486_56.peg.

Subsystem: Drug metabolism